Arachidonic acid metabolism in Amycolatopsis benzoatilytica AK 16/65
Subsystem of 1089544.3 (emmamglass/ProbioticsAndWomensHealth), a genome-scale metabolic model of Amycolatopsis benzoatilytica AK 16/65. It holds 7 reactions and 5 genes.
The model file names no subsystems; reactions are grouped by the subsystem or pathway that their identifiers have in BiGG, VMH, KEGG or MetaCyc, so a group may be only a fragment of its pathway.
Identifiers like noa:BKM31_30545 are KEGG genes, often of other species, which seem to stand in for this genome's matching genes.

reaction | equation | compartment | EC | gene rule | PMID
rxn33373_c: (5Z,13E)-(15S)-9alpha,11alpha,15-trihydroxyprosta-5,13- | Dinoprostone + NADPH + H+ <-> PGF2a + NADP | cytosol | 1.1.1.184, 1.1.1.189 | noa:BKM31_30545 or hoh:Hoch_4302 or ccro:CMC5_043940 | -
rxn04841_c: Glutathione: 15-HPETE oxidoreductase | 15(S)-HPETE + 2 GSH -> 15(S)-HETE + H2O + Oxidized glutathione | cytosol | 1.11.1.9 | amyc:CU254_06690 | -
rxn04840_c: Glutathione: 5-HPETE oxidoreductase | 5(S)-HPETE + 2 GSH -> 5-HETE + H2O + Oxidized glutathione | cytosol | 1.11.1.9 | amyc:CU254_06690 | -
rxn04914_c: 5,6-EET hydrolase | 5,6-DHET -> 5,6-EET + H2O | cytosol | 3.3.2.10 | tbh:Tbon_07320 | -
rxn04912_c: 11,12-EET hydrolase | 11,12-DHET -> 11,12-EET + H2O | cytosol | 3.3.2.10 | tbh:Tbon_07320 | -
rxn04913_c: 8,9-EET hydrolase | 8,9-DHET -> 8,9-EET + H2O | cytosol | 3.3.2.10 | tbh:Tbon_07320 | -
rxn04911_c: 14,15-EET hydrolase | 14,15-DHET -> 14,15-EET + H2O | cytosol | 3.3.2.10 | tbh:Tbon_07320 | -

Genes: noa:BKM31_30545, hoh:Hoch_4302, ccro:CMC5_043940, amyc:CU254_06690, tbh:Tbon_07320